TCA cycle in Enterococcus pallens ATCC BAA 351
Subsystem of EMBL GEMs Enterococcus pallens ATCC BAA 351, a genome-scale metabolic model of Enterococcus pallens ATCC BAA 351. It holds 3 reactions and 4 genes.
The model file names no subsystems; reactions are grouped by the subsystem or pathway that their identifiers have in BiGG, VMH, KEGG or MetaCyc, so a group may be only a fragment of its pathway.

- ATP + Bicarbonate + Pyruvate => ADP + H+ + Oxaloacetate + Phosphate in the cytosol. Pyruvate carboxylase (EC 6.4.1.1), encoded by WP_010758941.1.
- NAD+ + Dihydrolipoamide => H+ + NADH + Lipoamide in the cytosol. Pyruvate dehydrogenase (dihydrolipoamide dehydrogenase) reversible (EC 1.8.1.4), encoded by WP_010756528.1 or WP_010757997.1 or WP_010758885.1.
- 2-Oxoglutarate + H+ + Lipoamide <=> CO2 + S Succinyldihydrolipoamide in the cytosol. Oxoglutarate dehydrogenase (lipoamide) (EC 1.2.4.2), no gene assigned.